Riboflavin metabolism in Borrelia miyamotoi LB-2001
Subsystem of KBase model GCF_000445425.4, a genome-scale metabolic model of Borrelia miyamotoi LB-2001. It holds 9 reactions.
The model file names no subsystems; reactions are grouped by the subsystem or pathway that their identifiers have in BiGG, VMH, KEGG or MetaCyc, so a group may be only a fragment of its pathway.

- D-Ribulose5-phosphate → Formate + H+ + 3-4-dihydroxy-2-butanone4-phosphate in the cytosol. D-ribulose 5-phosphate formate-lyase (L-3,4-dihydroxybutan-2-one 4-phosphate-forming) (EC 4.1.99.12), no gene assigned.
- 4--1-D-Ribitylamino-5-aminouracil + 3-4-dihydroxy-2-butanone4-phosphate → 2 H2O + Phosphate + H+ + 6-7-Dimethyl-8--1-D-ribityllumazine in the cytosol. 5-amino-6-(D-ribitylamino)uracil butanedionetransferase (EC 2.5.1.78), no gene assigned.
- H+ + 2 6-7-Dimethyl-8--1-D-ribityllumazine → Riboflavin + 4--1-D-Ribitylamino-5-aminouracil in the cytosol. 6,7-Dimethyl-8-(1-D-ribityl)lumazine:6,7-dimethyl-8-(1-D-ribityl)lumazine 2,3-butanediyltransferase (EC 2.5.1.9), no gene assigned.
- Phosphate + Riboflavin → H2O + FMN in the cytosol. Riboflavin-5-phosphate phosphohydrolase (acid optimum) (EC 3.1.3.-, 3.1.3.102, 3.1.3.2), no gene assigned.
- ATP + FMN → PPi + FAD in the cytosol. ATP:FMN adenylyltransferase (EC 2.7.7.2), no gene assigned.
- 3 H2O + GTP → PPi + Formate + 3 H+ + 2,5-Diamino-6-(5'-phosphoribosylamino)-4-pyrimidineone in the cytosol. GTP 7,8-8,9-dihydrolase (diphosphate-forming) (EC 3.5.4.25), no gene assigned.
- H2O + H+ + 2,5-Diamino-6-(5'-phosphoribosylamino)-4-pyrimidineone → NH3 + 5-Amino-6--5-phosphoribosylaminouracil in the cytosol. 2,5-Diamino-6-hydroxy-4-(5-phosphoribosylamino)-pyrimidine 2-aminohydrolase (EC 3.5.4.26), no gene assigned.
- NADPH + H+ + 5-Amino-6--5-phosphoribosylaminouracil → NADP + 5-Amino-6--5-phosphoribitylaminouracil in the cytosol. 5-amino-6-(5-phosphoribitylamino)uracil:NADP+ 1'-oxidoreductase (EC 1.1.1.193), no gene assigned.
- H2O + 5-Amino-6--5-phosphoribitylaminouracil → Phosphate + 4--1-D-Ribitylamino-5-aminouracil in the cytosol. pyrimidine phosphatase (EC 3.1.3.-, 3.1.3.104), no gene assigned.